superpathway of chorismate metabolism in Anaeromassilibacillus sp. An172
Subsystem of 1965570.0 (lanl/friendlyNets), a genome-scale metabolic model of Anaeromassilibacillus sp. An172. It holds 3 reactions.
The model file names no subsystems; reactions are grouped by the subsystem or pathway that their identifiers have in BiGG, VMH, KEGG or MetaCyc, so a group may be only a fragment of its pathway.

- 1-4-Dihydroxy-2-naphthoate + Farnesylfarnesylgeraniol => 2-Demethylmenaquinol 8 + CO2 + PPi in the cytosol. 1,4-dihydroxy-2-naphthoate octaprenyltransferase (EC 2.5.1.74), no gene assigned.
- S-Adenosyl-L-methionine + 2-Demethylmenaquinol 8 => S-Adenosyl-homocysteine + H+ + Menaquinol 8 in the cytosol. S-adenosylmethione:2-demthylmenaquinole methyltransferase (menaquinone 8) (EC 2.1.1.163), no gene assigned.
- S-Adenosyl-L-methionine + 2-Octaprenyl-3-methyl-5-hydroxy-6-methoxy-1,4-benzoquinone => S-Adenosyl-homocysteine + H+ + Ubiquinol-8 in the cytosol. 5-demethylubiquinone-8 methyltransferase (EC 2.1.1.64), no gene assigned.